One subsystem of EMBL GEMs Mycobacterium icosiumassiliensis 8WA6, a genome-scale metabolic model of Mycobacterium icosiumassiliensis 8WA6: 20 reactions and 29 genes.
The model file names no subsystems; reactions are grouped by the subsystem or pathway that their identifiers have in BiGG, VMH, KEGG or MetaCyc, so a group may be only a fragment of its pathway.

1. Enolase, EC 4.2.1.11
   D-Glycerate 2-phosphate <-> H2O + Phosphoenolpyruvate  (cytosol)
   Genes: WP_067967744.1 or WP_067975918.1

2. Pyruvate kinase, EC 2.7.1.40
   ADP + H+ + Phosphoenolpyruvate -> ATP + Pyruvate  (cytosol)
   Genes: WP_067973453.1

3. L-lactate dehydrogenase, EC 1.1.1.27
   L-Lactate + NAD+ <-> H+ + NADH + Pyruvate  (cytosol)
   Genes: WP_096867477.1

4. Pyruvate dehydrogenase, EC 2.3.1.12
   CoA + NAD+ + Pyruvate -> Acetyl-CoA + CO2 + NADH  (cytosol)
   Genes: WP_067966657.1 and WP_067970833.1 and WP_067974161.1

5. Glycine-cleavage complex, EC 1.8.1.4
   NAD+ + Dihydrolipolprotein -> H+ + NADH + Lipoylprotein  (cytosol)
   Genes: WP_067970831.1 or (WP_096867486.1 and WP_096867541.1)

6. Hexokinase (D-glucose:ATP), EC 2.7.1.2
   ATP + D-Glucose -> ADP + D-Glucose 6-phosphate + H+  (cytosol)
   Genes: WP_067967151.1

7. Glucose-6-phosphate isomerase, EC 5.3.1.9
   D-Glucose 6-phosphate <-> D-Fructose 6-phosphate  (cytosol)
   Genes: WP_067967836.1

8. Phosphofructokinase, EC 2.7.1.11
   ATP + D-Fructose 6-phosphate -> ADP + D-Fructose 1,6-bisphosphate + H+  (cytosol)
   Genes: WP_067967103.1

9. Fructose-bisphosphate aldolase, EC 4.1.2.13
   D-Fructose 1,6-bisphosphate <-> Dihydroxyacetone phosphate + Glyceraldehyde 3-phosphate  (cytosol)
   Genes: WP_067968225.1

10. Triose-phosphate isomerase, EC 5.3.1.1
   Dihydroxyacetone phosphate <-> Glyceraldehyde 3-phosphate  (cytosol)
   Genes: WP_067973059.1

11. Glyceraldehyde-3-phosphate dehydrogenase, EC 1.2.1.59
   Glyceraldehyde 3-phosphate + NAD+ + Phosphate <-> 3-Phospho-D-glyceroyl phosphate + H+ + NADH  (cytosol)
   Genes: WP_024443530.1

12. Phosphoglycerate kinase, EC 2.7.2.3
   3-Phospho-D-glycerate + ATP <-> 3-Phospho-D-glyceroyl phosphate + ADP  (cytosol)
   Genes: WP_067973056.1

13. Fructose-bisphosphatase, EC 3.1.3.11
   D-Fructose 1,6-bisphosphate + H2O -> D-Fructose 6-phosphate + Phosphate  (cytosol)
   Genes: WP_067975701.1 or WP_096867674.1

14. PEPCK re, EC 4.1.1.32
   GTP + Oxaloacetate -> CO2 + GDP + Phosphoenolpyruvate  (cytosol)
   Genes: WP_067968801.1

15. Phosphoglycerate mutase, EC 5.4.2.12
   D-Glycerate 2-phosphate <-> 3-Phospho-D-glycerate  (cytosol)
   Genes: WP_067966729.1 or WP_067968577.1 or WP_067971221.1 or WP_067973801.1 or WP_067974094.1

16. 1,4-alpha-glucan branching enzyme (glycogen -> bglycogen), EC 2.4.1.18
   Glycogen -> Branching glycogen  (cytosol)
   Genes: WP_067976380.1

17. Glycogen debranching enzyme (bglycogen -> glycogen), EC 2.4.1.18
   Branching glycogen -> Glycogen  (cytosol)
   Genes: WP_067976376.1

18. Glycogen phosphorylase
   Glycogen + Phosphate -> D-Glucose 1-phosphate  (cytosol)
   Genes: WP_067975100.1 or WP_067976380.1

19. Glucose-1-phosphate adenylyltransferase, EC 2.7.7.27
   ATP + D-Glucose 1-phosphate + H+ -> ADPglucose + Diphosphate  (cytosol)
   Genes: WP_067975444.1

20. Glycogen synthase (ADPGlc), EC 2.4.1.21
   ADPglucose -> ADP + Glycogen + H+  (cytosol)

Subsystem: Glycolysis / Gluconeogenesis